Inorganic Ion Transport and Metabolism in Staphylococcus haemolyticus JCSC1435
Subsystem of KBase model GCF_000009865.1, a genome-scale metabolic model of Staphylococcus haemolyticus JCSC1435. It holds 5 reactions and 12 genes.
The model file names no subsystems; reactions are grouped by the subsystem or pathway that their identifiers have in BiGG, VMH, KEGG or MetaCyc, so a group may be only a fragment of its pathway.

- H+ [extracellular space] + Nitrite [extracellular space] ⇌ H+ [cytosol] + Nitrite [cytosol]. nitrite transport in via proton symport, reversible, encoded by SH_RS03010.
- H2O [cytosol] + ATP [cytosol] + Phosphate [extracellular space] ⇌ ADP [cytosol] + 2 Phosphate [cytosol] + H+ [cytosol]. phosphate-transporting ATPase (EC 3.6.3.27, 3.A.1.7.-, 7.3.2.1), encoded by SH_RS07405 and SH_RS07400 and SH_RS07410 and SH_RS07415.
- H2O [cytosol] + ATP [cytosol] + Zn2+ [extracellular space] → ADP [cytosol] + Phosphate [cytosol] + Zn2+ [cytosol] + H+ [cytosol]. zinc transport via ABC system (EC 3.A.1.15.-, 7.2.2.s), encoded by SH_RS02535 and SH_RS06635 and SH_RS06640 and SH_RS00565.
- H2O [cytosol] + ATP [cytosol] + K+ [extracellular space] → ADP [cytosol] + Phosphate [cytosol] + H+ [cytosol] + K+ [cytosol]. K(+)-importing ATPase (EC 3.6.3.10, 3.6.3.12, 7.2.2.d), encoded by SH_RS00170 or SH_RS00165 or SH_RS00175.
- H2O [cytosol] + ATP [cytosol] + fe3 [extracellular space] → ADP [cytosol] + Phosphate [cytosol] + H+ [cytosol] + fe3 [cytosol]. ATP phosphohydrolase (ferric-ion-transporting) (EC 3.6.3.30, 7.2.2.e), no gene assigned.

Genes: SH_RS03010, SH_RS07405, SH_RS07400, SH_RS07410, SH_RS07415, SH_RS02535, SH_RS06635, SH_RS06640, SH_RS00565, SH_RS00170, SH_RS00165, SH_RS00175